Sialic Acid Metabolism in Yersinia pestis Pestoides F
Subsystem of Yersinia_pestis_Pestoides_F_SEED_model (yw595/SEED), a genome-scale metabolic model of Yersinia pestis Pestoides F. It holds 6 reactions and 5 genes.

- Acetyl-CoA + D-Glucosamine1-phosphate -> CoA + H+ + N-Acetyl-D-glucosamine1-phosphate in the cytosol. Acetyl-CoA:D-glucosamine-1-phosphate N-acetyltransferase (EC 2.3.1.4), encoded by peg.3839.
- UTP + N-Acetyl-D-glucosamine1-phosphate <-> PPi + UDP-N-acetylglucosamine in the cytosol. UTP:N-acetyl-alpha-D-glucosamine-1-phosphate uridylyltransferase (EC 2.7.7.23), encoded by peg.3839.
- UDP-N-acetylglucosamine <-> UDP-N-acetyl-D-mannosamine in the cytosol. UDP-N-acetyl-D-glucosamine 2-epimerase (EC 5.1.3.14), encoded by peg.3419.
- N-Acetyl-D-glucosamine 6-phosphate <-> N-Acetylmannosamine 6-phosphate in the cytosol. N-Acetyl-D-glucosamine 6-phosphate 2-epimerase (EC 5.1.3.9), encoded by peg.2156.
- Neu5Ac <-> Pyruvate + N-Acetyl-D-mannosamine in the cytosol. N-Acetylneuraminate pyruvate-lyase (EC 2.7.1.59, 4.1.3.3, 4.2.1.66), encoded by peg.2157.
- D-Glucosamine1-phosphate <-> D-Glucosamine phosphate in the cytosol. D-Glucosamine 1-phosphate 1,6-phosphomutase (EC 5.4.2.2), encoded by peg.3481.

Genes: peg.3839, peg.2156, peg.3419, peg.2157, peg.3481